Purine synthesis in Helicobacter pylori NQ4228
Subsystem of AGORA2 Helicobacter pylori NQ4228, a genome-scale metabolic model of Helicobacter pylori NQ4228, version 2.01. It holds 11 reactions and 6 genes.
Reactions are grouped by the subsystem they have in other AGORA2 strains.

1. adenylsuccinate lyase (ADSL1r), EC 4.3.2.2
   N6-(1,2-Dicarboxyethyl)-AMP ⇌ AMP + Fumarate  (cytoplasm)
   Genes: WP_000893898.1 or DV45_RS05570 or WP_000893898.1 or DV45_RS05570

2. adenylosuccinate lyase (ADSL2r), EC 4.3.2.2
   (S)-2-[5-Amino-1-(5-phospho-D-ribosyl)imidazole-4-carboxamido]succinate ⇌ 5-Amino-1-(5-Phospho-D-ribosyl)imidazole-4-carboxamide + Fumarate  (cytoplasm)
   Genes: DV45_RS05570 or WP_000893898.1 or DV45_RS05570 or WP_000893898.1

3. Phosphoribosylaminoimidazolecarboxamide Formyltransferase (AICART), EC 2.1.2.3
   10-Formyltetrahydrofolate + 5-Amino-1-(5-Phospho-D-ribosyl)imidazole-4-carboxamide ⇌ 5-Formamido-1-(5-phospho-D-ribosyl)imidazole-4-carboxamide + 5,6,7,8-Tetrahydrofolate  (cytoplasm)

4. IMP Cyclohydrolase (IMPC), EC 2.1.2.3, 3.5.4.10
   H2O + IMP ⇌ 5-Formamido-1-(5-phospho-D-ribosyl)imidazole-4-carboxamide  (cytoplasm)

5. Glutamine Phosphoribosyldiphosphate Amidotransferase (GLUPRT), EC 2.4.2.14
   L-glutamine + H2O + 5-Phospho-alpha-D-ribose 1-diphosphate → L-glutamate + Diphosphate + 5-Phospho-beta-D-ribosylamine  (cytoplasm)
   Genes: DV45_RS09565 or WP_000658960.1

6. phosphoribosylglycinamide synthetase (PRAGS), EC 6.3.4.13
   ATP + Glycine + 5-Phospho-beta-D-ribosylamine → ADP + N1-(5-Phospho-D-ribosyl)glycinamide + H+ + phosphate  (cytoplasm)
   Genes: 992025.3.1461.peg

7. phosphoribosylglycinamide formyltransferase, irreversible (GARFTi), EC 2.1.2.2
   10-Formyltetrahydrofolate + N1-(5-Phospho-D-ribosyl)glycinamide → N2-Formyl-N1-(5-phospho-D-ribosyl)glycinamide + H+ + 5,6,7,8-Tetrahydrofolate  (cytoplasm)

8. Phosphoribosylformylglycinamidine Synthase (PRFGS), EC 6.3.5.3
   ATP + N2-Formyl-N1-(5-phospho-D-ribosyl)glycinamide + L-glutamine + H2O → ADP + 2-(Formamido)-N1-(5-phospho-D-ribosyl)acetamidine + L-glutamate + H+ + phosphate  (cytoplasm)

9. phosphoribosylaminoimidazole synthase (PRAIS), EC 6.3.3.1
   ATP + 2-(Formamido)-N1-(5-phospho-D-ribosyl)acetamidine → ADP + 5-amino-1-(5-phospho-D-ribosyl)imidazole + 2 H+ + phosphate  (cytoplasm)
   Genes: 992025.3.697_11.peg

10. Phosphoribosylaminoimidazole carboxylase (AIRC4), EC 4.1.1.21
   5-amino-1-(5-phospho-D-ribosyl)imidazole + ATP + Bicarbonate → 5-amino-1-(5-phospho-D-ribosyl)imidazole-4-carboxylate + ADP + H+ + phosphate  (cytoplasm)

11. phosphoribosylaminoimidazolesuccinocarboxamide synthase (PRASCSi), EC 6.3.2.6
   5-amino-1-(5-phospho-D-ribosyl)imidazole-4-carboxylate + L-aspartate + ATP → (S)-2-[5-Amino-1-(5-phospho-D-ribosyl)imidazole-4-carboxamido]succinate + ADP + H+ + phosphate  (cytoplasm)

Genes: WP_000893898.1, DV45_RS05570, DV45_RS09565, WP_000658960.1, 992025.3.1461.peg, 992025.3.697_11.peg